Galactose metabolism in Gardnerella vaginalis
Subsystem of 2702.495 (emmamglass/bacterialvaginosis_interactions), a genome-scale metabolic model of Gardnerella vaginalis. It holds 4 reactions and 6 genes.
The model file names no subsystems; reactions are grouped by the subsystem or pathway that their identifiers have in BiGG, VMH, KEGG or MetaCyc, so a group may be only a fragment of its pathway.
The model names genes by KEGG entries, such as gva:HMPREF0424_1332. These are probably homologs, not this organism's own genes.

- Sucrose + H2O ⇌ D-Fructose + ALPHA-D-GLUCOSE in the cytosol. Sucrose Alpha-Glucohydrolase (EC 3.2.1.10, 3.2.1.20, 3.2.1.26), encoded by gva:HMPREF0424_1332 or riv:Riv7116_2068.
- beta-Lactose + H2O ⇌ beta D-Galactose + ALPHA-D-GLUCOSE in the cytosol. Lactose galactohydrolase (EC 3.2.1.108), encoded by soi:I872_08150.
- UDP-glucose ⇌ UDP-galactose in the cytosol. 4-epimerase (EC 5.1.3.2), encoded by gva:HMPREF0424_1119.
- UDP-galactose ⇌ UDP-D-galacto-1,4-furanose in the cytosol. UDP-D-galactopyranose furanomutase (EC 5.4.99.9), encoded by lacy:A4V08_23345 or gva:HMPREF0424_1179.

Genes: gva:HMPREF0424_1332, riv:Riv7116_2068, lacy:A4V08_23345, gva:HMPREF0424_1179, gva:HMPREF0424_1119, soi:I872_08150